Thiamine metabolism in Escherichia coli KTE46
Subsystem of AGORA2 Escherichia coli KTE46, a genome-scale metabolic model of Escherichia coli KTE46, version 2.01. It holds 15 reactions and 23 genes.

1. 4-amino-5-hydroxymethyl-2-methylpyrimidine synthetase
   5-amino-1-(5-phospho-D-ribosyl)imidazole + H2O → 4-Amino-5-hydroxymethyl-2-methylpyrimidine + glycolaldehyde + 0.5 O2 + phosphate  (cytosol)
   Genes: A1S1_RS03035

2. hydroxymethylpyrimidine kinase (ATP), EC 2.7.1.49
   4-Amino-5-hydroxymethyl-2-methylpyrimidine + ATP → 4-Amino-2-methyl-5-phosphomethylpyrimidine + ADP + H+  (cytosol)
   Genes: A1S1_RS12745

3. phosphomethylpyrimidine kinase, EC 2.7.4.7
   4-Amino-2-methyl-5-phosphomethylpyrimidine + ATP → 2-Methyl-4-amino-5-hydroxymethylpyrimidine diphosphate + ADP  (cytosol)
   Genes: 1182653.3.2092_18.peg

4. thiamine-phosphate diphosphorylase, EC 2.5.1.3
   2-Methyl-4-amino-5-hydroxymethylpyrimidine diphosphate + 4-Methyl-5-(2-phosphoethyl)-thiazole + H+ → Diphosphate + Thiamin monophosphate  (cytosol)
   Genes: A1S1_RS03040

5. Thiamin Phosphatase, EC 3.1.3.1, 3.1.3.100, 3.1.3.2
   H2O + Thiamin monophosphate → phosphate + Thiamin  (cytosol)
   Genes: WP_001350296.1

6. thiamine kinase, EC 2.7.1.89
   ATP + Thiamin → ADP + H+ + Thiamin monophosphate  (cytosol)
   Genes: A1S1_RS17565 or WP_001116595.1

7. thiamine-phosphate kinase, EC 2.7.4.16
   ATP + Thiamin monophosphate → ADP + Thiamine diphosphate  (cytosol)
   Genes: WP_000742109.1 or A1S1_RS21095

8. Thiamine-phosphate diphosphorylase
   2-Methyl-4-amino-5-hydroxymethylpyrimidine diphosphate + 4-Methyl-5-[2-(phosphonooxy)ethyl]-1,3-thiazole-2-carboxylate + 2 H+ ⇌ CO2 + Diphosphate + Thiamin monophosphate  (cytosol)
   Genes: 1182653.3.4090_5.peg

9. thiaminase, EC 3.5.99.2
   H2O + Thiamin → 4-Amino-5-hydroxymethyl-2-methylpyrimidine + 4-Methyl-5-(2-hydroxyethyl)-thiazole + H+  (cytosol)
   Genes: WP_000766886.1 or A1S1_RS20040 or WP_001237072.1

10. hydroxyethylthiazole kinase, EC 2.7.1.50
   4-Methyl-5-(2-hydroxyethyl)-thiazole + ATP → 4-Methyl-5-(2-phosphoethyl)-thiazole + ADP + H+  (cytosol)
   Genes: WP_001195620.1 or A1S1_RS12740

11. 4-amino-2-methyl-5-phosphomethylpyrimidine synthetase
   5-amino-1-(5-phospho-D-ribosyl)imidazole + H2O + NAD+ → 4-Amino-2-methyl-5-phosphomethylpyrimidine + 2 Formate + 3 H+ + NADH  (cytosol)

12. 4-amino-2-methyl-5-phosphomethylpyrimidine synthetase
   5-amino-1-(5-phospho-D-ribosyl)imidazole + S-Adenosyl-L-methionine → 4-Amino-2-methyl-5-phosphomethylpyrimidine + carbon monoxide + 5-Deoxyadenosine + Formate + 2 H+ + L-methionine  (cytosol)
   Genes: 1182653.3.4091_16.peg

13. tRNA uracil 4-sulfurtransferase
   Adenylyl-[ThiS protein] + S-sulfanylcysteine-[IscS protein] + NADPH ⇌ AMP + HS-[IscS protein] + NADP+ + Thiocarboxy-[ThiS protein]  (cytosol)
   Genes: 1182653.3.345_15.peg

14. Thiazole synthase
   1-deoxy-D-xylulose 5-phosphate + Iminoglycine + Thiocarboxy-[ThiS protein] ⇌ 2-[(2R,5Z)-2-Carboxy-4-methylthiazol-5(2H)-ylidene]ethyl phosphate + 2 H2O + H+ + [ThiS protein]  (cytosol)
   Genes: 1182653.3.4087.peg

15. thiazole phosphate synthesis
   ATP + L-cysteine + 1-deoxy-D-xylulose 5-phosphate + L-tyrosine → 4-Hydroxy-benzyl alcohol + 4-Methyl-5-(2-phosphoethyl)-thiazole + L-alanine + AMP + CO2 + H2O + H+ + Diphosphate  (cytosol)
   Genes: unknown gene and WP_000144575.1 and (A1S1_RS03050 or WP_001166248.1) and unknown gene and A1S1_RS03045 and A1S1_RS03055

Genes: A1S1_RS03035, 1182653.3.4091_16.peg, 1182653.3.4087.peg, WP_001195620.1, A1S1_RS12740, A1S1_RS12745, 1182653.3.2092_18.peg, 1182653.3.345_15.peg, WP_001350296.1, WP_000144575.1, A1S1_RS03050, WP_001166248.1, A1S1_RS03045, A1S1_RS03055, A1S1_RS17565, WP_001116595.1, WP_000766886.1, A1S1_RS20040, WP_001237072.1, WP_000742109.1, A1S1_RS21095, A1S1_RS03040, 1182653.3.4090_5.peg